# Cardiolipin Biosynthesis CL(12:0/19:0/21:0/i-21:0) (SMP0191393)

Organism: Homo sapiens
Category: Metabolite Pathway / Metabolic

## Summary
Cardiolipin (CL) is an important component of the inner mitochondrial membrane where it constitutes about 20% of the total lipid composition. It is essential for the optimal function of numerous enzymes that are involved in mitochondrial energy metabolism (Wikipedia). Cardiolipin biosynthesis occurs mainly in the mitochondria, but there also exists an alternative synthesis route for CDP-diacylglycerol that takes place in the endoplasmic reticulum. This second route may supplement this pathway. All membrane-localized enzymes are coloured dark green in the image. First, dihydroxyacetone phosphate (or glycerone phosphate) from glycolysis is used by the cytosolic enzyme glycerol-3-phosphate dehydrogenase [NAD(+)] to synthesize sn-glycerol 3-phosphate. Second, the mitochondrial outer membrane enzyme glycerol-3-phosphate acyltransferase esterifies an acyl-group to the sn-1 position of sn-glycerol 3-phosphate to form 1-acyl-sn-glycerol 3-phosphate (lysophosphatidic acid or LPA). Third, the enzyme 1-acyl-sn-glycerol-3-phosphate acyltransferase converts LPA into phosphatidic acid (PA or 1,2-diacyl-sn-glycerol 3-phosphate) by esterifying an acyl-group to the sn-2 position of the glycerol backbone. PA is then transferred to the inner mitochondrial membrane to continue cardiolipin synthesis. Fourth, magnesium-dependent phosphatidate cytidylyltransferase catalyzes the conversion of PA into CDP-diacylglycerol. Fifth, CDP-diacylglycerol--glycerol-3-phosphate 3-phosphatidyltransferase synthesizes phosphatidylglycerophosphate (PGP). Sixth, phosphatidylglycerophosphatase and protein-tyrosine phosphatase dephosphorylates PGP to form phosphatidylglycerol (PG). Last, cardiolipin synthase catalyzes the synthesis of cardiolipin by transferring a phosphatidyl group from a second CDP-diacylglycerol to PG. It requires a divalent metal cation cofactor.

## References
PMID 16678169, PMID 21173190, PMID 22409430, PMID 16460752, PMID 24549054, PMID 7772607, PMID 14702039, PMID 17974005